A KEGG organism pathway
Organism: Aminobacter sp. Y103A (Prokaryotes > Bacteria > Alphaproteobacteria > Aminobacter)
Projected from a reference pathway through KEGG orthologs, so not all of it need apply to this organism.

## Reactions
D-Glucose 1-phosphate => dTDP-glucose. dTTP + D-Glucose 1-phosphate <=> Diphosphate + dTDP-glucose (R02328, EC 2.7.7.24). Catalysed by glucose-1-phosphate thymidylyltransferase: Amn_50560.
dTDP-glucose => dTDP-4-oxo-6-deoxy-D-glucose. dTDP-glucose <=> dTDP-4-oxo-6-deoxy-D-glucose + H2O (R06513, EC 4.2.1.46). Catalysed by dTDP-glucose 4,6-dehydratase: Amn_34410, Amn_50540.

This pathway is Acarbose and validamycin biosynthesis - Aminobacter sp. Y103A.
KEGG pathway amis00525
Class: Metabolism > Biosynthesis of other secondary metabolites
